One subsystem of Model Exported from COBRA Toolbox (emilpaulitz/PCM), a genome-scale metabolic model of an organism or community that the file does not name: 9 reactions and 3 genes.

1. monogalactosyldiacylglycerol synthase, EC 2.4.1.46
   UDP-alpha-D-galactose [chloroplast] + [GL0201] DG(18:2(9Z,12Z)/18:2(9Z,12Z)) [chloroplastMembrane] => Uridine diphosphate [chloroplast] + H+, proton [chloroplast] + [GL0501] MGDG(18:2(9Z,12Z)/18:2(9Z,12Z)) [chloroplastMembrane]
   Evidence: PMID 11553816

2. omega-6 fatty acid desaturase, chloroplastic, EC 1.14.19.23
   O2, oxygen [chloroplast] + 2 H+, proton [chloroplast] + 2 Reduced ferredoxin [chloroplast] + [GL0501] MGDG(18:1(9Z)/18:2(9Z,12Z)) [chloroplastMembrane] => 2 H2O, water [chloroplast] + 2 Oxidized ferredoxin [chloroplast] + [GL0501] MGDG(18:2(9Z,12Z)/18:2(9Z,12Z)) [chloroplastMembrane]
   Genes: ATAre_2_4G37760

3. sn-2 acyl-lipid omega-3 desaturase, chloroplastic, EC 1.14.19.35
   O2, oxygen [chloroplast] + 2 H+, proton [chloroplast] + 2 Reduced ferredoxin [chloroplast] + [GL0501] MGDG(18:2(9Z,12Z)/18:2(9Z,12Z)) [chloroplastMembrane] => 2 H2O, water [chloroplast] + 2 Oxidized ferredoxin [chloroplast] + [GL0501] MGDG(18:2(9Z,12Z)_18:3(9Z,12Z,15Z)) [chloroplastMembrane]
   Genes: ATAre_2_3G19980 or ATAre_2_5G14340
   Evidence: PMID 15545277

4. sn-2 acyl-lipid omega-3 desaturase, chloroplastic, EC 1.14.19.35
   O2, oxygen [chloroplast] + 2 H+, proton [chloroplast] + 2 Reduced ferredoxin [chloroplast] + [GL0501] MGDG(18:2(9Z,12Z)_18:3(9Z,12Z,15Z)) [chloroplastMembrane] => 2 H2O, water [chloroplast] + 2 Oxidized ferredoxin [chloroplast] + [GL0501] MGDG(18:3(9Z,12Z,15Z)/18:3(9Z,12Z,15Z)) [chloroplastMembrane]
   Genes: ATAre_2_3G19980 or ATAre_2_5G14340
   Evidence: PMID 15545277

5. sn-2 acyl-lipid omega-3 desaturase, chloroplastic, EC 1.14.19.35
   O2, oxygen [chloroplast] + 2 H+, proton [chloroplast] + 2 Reduced ferredoxin [chloroplast] + [GL0501] MGDG(16:0/18:2(9Z,12Z)), eukaryotic [chloroplastMembrane] => 2 H2O, water [chloroplast] + 2 Oxidized ferredoxin [chloroplast] + [GL0501] MGDG(16:0/18:3(9Z,12Z,15Z)), eukaryotic [chloroplastMembrane]
   Genes: ATAre_2_3G19980 or ATAre_2_5G14340
   Evidence: PMID 15545277

6. omega-6 fatty acid desaturase, chloroplastic, EC 1.14.19.23
   O2, oxygen [chloroplast] + 2 H+, proton [chloroplast] + 2 Reduced ferredoxin [chloroplast] + [GL0501] DGDG(18:1(9Z)_18:2(9Z,12Z)) [chloroplastMembrane] => 2 H2O, water [chloroplast] + 2 Oxidized ferredoxin [chloroplast] + [GL0501] DGDG(18:2(9Z,12Z)/18:2(9Z,12Z)) [chloroplastMembrane]
   Genes: ATAre_2_4G37760

7. sn-2 acyl-lipid omega-3 desaturase, chloroplastic, EC 1.14.19.35
   O2, oxygen [chloroplast] + 2 H+, proton [chloroplast] + 2 Reduced ferredoxin [chloroplast] + [GL0501] DGDG(18:2(9Z,12Z)/18:2(9Z,12Z)) [chloroplastMembrane] => 2 H2O, water [chloroplast] + 2 Oxidized ferredoxin [chloroplast] + [GL0501] DGDG(18:2(9Z,12Z)_18:3(9Z,12Z,15Z)) [chloroplastMembrane]
   Genes: ATAre_2_3G19980 or ATAre_2_5G14340
   Evidence: PMID 15545277

8. sn-2 acyl-lipid omega-3 desaturase, chloroplastic, EC 1.14.19.35
   O2, oxygen [chloroplast] + 2 H+, proton [chloroplast] + 2 Reduced ferredoxin [chloroplast] + [GL0501] DGDG(18:2(9Z,12Z)_18:3(9Z,12Z,15Z)) [chloroplastMembrane] => 2 H2O, water [chloroplast] + 2 Oxidized ferredoxin [chloroplast] + [GL0501] DGDG(18:3(9Z,12Z,15Z)/18:3(9Z,12Z,15Z)) [chloroplastMembrane]
   Genes: ATAre_2_3G19980 or ATAre_2_5G14340
   Evidence: PMID 15545277

9. sn-2 acyl-lipid omega-3 desaturase, chloroplastic, EC 1.14.19.35
   O2, oxygen [chloroplast] + 2 H+, proton [chloroplast] + 2 Reduced ferredoxin [chloroplast] + [GL0501] DGDG(16:0/18:2(9Z,12Z)), eukaryotic [chloroplastMembrane] => 2 H2O, water [chloroplast] + 2 Oxidized ferredoxin [chloroplast] + [GL0501] DGDG(16:0/18:3(9Z,12Z,15Z)), eukaryotic [chloroplastMembrane]
   Genes: ATAre_2_3G19980 or ATAre_2_5G14340
   Evidence: PMID 15545277

Subsystem: galactolipid synthesis, eukaryotic pathway